Valine, leucine and isoleucine degradation - Escherichia coli O9 HS (commensal)
KEGG pathway ecx00280
Organism: Escherichia coli O9 HS (commensal) (Prokaryotes > Bacteria > Enterobacteria > Escherichia)
The steps and any description are KEGG's general ones. This genome's genes are matched to them by orthology.
Class: Metabolism > Amino acid metabolism

Reactions
* L-Leucine <=> 4-Methyl-2-oxopentanoate. L-Leucine + 2-Oxoglutarate <=> 4-Methyl-2-oxopentanoate + L-Glutamate (R01090, EC 2.6.1.42). Catalysed by branched-chain amino acid aminotransferase: ilvE (EcHS_A3987).
* Enzyme N6-(dihydrolipoyl)lysine => Enzyme N6-(lipoyl)lysine. Enzyme N6-(dihydrolipoyl)lysine + NAD+ <=> Enzyme N6-(lipoyl)lysine + NADH + H+ (R07618, EC 1.8.1.4). Catalysed by dihydrolipoyl dehydrogenase: lpdA (EcHS_A0120).
* (R)-Methylmalonyl-CoA <=> Succinyl-CoA (R00833, EC 5.4.99.2). Catalysed by methylmalonyl-CoA mutase: msm (EcHS_A3075).
* 2-Methylbut-2-enoyl-CoA => (2S,3S)-3-Hydroxy-2-methylbutanoyl-CoA. (2S,3S)-3-Hydroxy-2-methylbutanoyl-CoA <=> 2-Methylbut-2-enoyl-CoA + H2O (R04204, EC 4.2.1.17). Catalysed by enoyl-CoA hydratase: EcHS_A1480; 3-hydroxyacyl-CoA dehydrogenase / enoyl-CoA hydratase / 3-hydroxybutyryl-CoA epimerase: fadJ (EcHS_A2492); 3-hydroxyacyl-CoA dehydrogenase / enoyl-CoA hydratase / 3-hydroxybutyryl-CoA epimerase / enoyl-CoA isomerase: fadB (EcHS_A4069).
* (2S,3S)-3-Hydroxy-2-methylbutanoyl-CoA <=> 2-Methylacetoacetyl-CoA. (2S,3S)-3-Hydroxy-2-methylbutanoyl-CoA + NAD+ <=> 2-Methylacetoacetyl-CoA + NADH + H+ (R04203, EC 1.1.1.35). Catalysed by 3-hydroxyacyl-CoA dehydrogenase / enoyl-CoA hydratase / 3-hydroxybutyryl-CoA epimerase: fadJ; 3-hydroxyacyl-CoA dehydrogenase / enoyl-CoA hydratase / 3-hydroxybutyryl-CoA epimerase / enoyl-CoA isomerase: fadB.
* 2-Methylacetoacetyl-CoA => Propanoyl-CoA + Acetyl-CoA. Propanoyl-CoA + Acetyl-CoA <=> CoA + 2-Methylacetoacetyl-CoA (R00927, EC 2.3.1.16). Catalysed by acetyl-CoA acyltransferase: fadI (EcHS_A2493), fadA (EcHS_A4068).
* Acetyl-CoA <=> Acetoacetyl-CoA. 2 Acetyl-CoA <=> CoA + Acetoacetyl-CoA (R00238, EC 2.3.1.16, 2.3.1.9). Catalysed by acetyl-CoA C-acetyltransferase: atoB (EcHS_A2365), EcHS_A2991; acetyl-CoA acyltransferase: fadI, fadA.
* 2-Methylprop-2-enoyl-CoA => (S)-3-Hydroxyisobutyryl-CoA. 2-Methylprop-2-enoyl-CoA + H2O <=> (S)-3-Hydroxyisobutyryl-CoA (R04224, EC 4.2.1.17). Catalysed by enoyl-CoA hydratase: EcHS_A1480; 3-hydroxyacyl-CoA dehydrogenase / enoyl-CoA hydratase / 3-hydroxybutyryl-CoA epimerase: fadJ; 3-hydroxyacyl-CoA dehydrogenase / enoyl-CoA hydratase / 3-hydroxybutyryl-CoA epimerase / enoyl-CoA isomerase: fadB.
* 3-Methylcrotonyl-CoA <=> 3-Hydroxyisovaleryl-CoA. 3-Hydroxyisovaleryl-CoA <=> 3-Methylcrotonyl-CoA + H2O (R04137, EC 4.2.1.17). Catalysed by enoyl-CoA hydratase: EcHS_A1480; 3-hydroxyacyl-CoA dehydrogenase / enoyl-CoA hydratase / 3-hydroxybutyryl-CoA epimerase: fadJ; 3-hydroxyacyl-CoA dehydrogenase / enoyl-CoA hydratase / 3-hydroxybutyryl-CoA epimerase / enoyl-CoA isomerase: fadB.
* L-Valine <=> 3-Methyl-2-oxobutanoic acid. L-Valine + 2-Oxoglutarate <=> 3-Methyl-2-oxobutanoic acid + L-Glutamate (R01214, EC 2.6.1.42). Catalysed by branched-chain amino acid aminotransferase: ilvE.
* L-Isoleucine <=> (S)-3-Methyl-2-oxopentanoic acid. L-Isoleucine + 2-Oxoglutarate <=> (S)-3-Methyl-2-oxopentanoic acid + L-Glutamate (R02199, EC 2.6.1.42). Catalysed by branched-chain amino acid aminotransferase: ilvE.
* L-3-Aminoisobutanoate <=> (S)-Methylmalonate semialdehyde. L-3-Aminoisobutanoate + 2-Oxoglutarate <=> (S)-Methylmalonate semialdehyde + L-Glutamate (R04188, EC 2.6.1.22). Catalysed by 4-aminobutyrate aminotransferase / (S)-3-amino-2-methylpropionate transaminase / 5-aminovalerate transaminase: gabT2 (EcHS_A2797).
